Citric Acid Cycle in an organism or community that the file does not name
Subsystem of SRR9275364.asm1 (Gibbons-Lab/2021_microbiome_course_data), a genome-scale metabolic model of an organism or community that the file does not name. It holds 13 reactions and 14 genes.
The model file names no subsystems; reactions are grouped by the subsystem or pathway that their identifiers have in BiGG, VMH, KEGG or MetaCyc, so a group may be only a fragment of its pathway.

reaction | equation | compartment | EC | gene rule | PMID
FRD | FADH2 + Fumarate → FAD + Succinate | cytosol | 1.3.5.1 | k141_47_32 or (k141_47_32 and k141_47_33) | -
SUCOAS: Succinyl-CoA synthetase (ADP-forming) | ATP + CoA + Succinate ⇌ ADP + Phosphate + Succinyl-CoA | cytosol | 6.2.1.5 | k141_53_197 and k141_53_198 | -
FRD2: Fumarate reductase | Fumarate + Menaquinol 8 → Menaquinone 8 + Succinate | cytosol | - | k141_47_32 or (k141_47_32 and k141_47_33) | -
FRD3: Fumarate reductase | 2-Demethylmenaquinol 8 + Fumarate → 2-Demethylmenaquinone 8 + Succinate | cytosol | 1.3.99.1 | k141_47_32 or (k141_47_32 and k141_47_33) | -
SUCD1: Succinate dehydrogenase | FADH2 + Fumarate → FAD + Succinate | cytosol | 1.3.5.1 | k141_13_28 or k141_47_32 or (k141_47_32 and k141_47_33) | -
FUM: Fumarase | Fumarate + H2O ⇌ L-Malate | cytosol | 4.2.1.2 | - | -
MDH: Malate dehydrogenase | L-Malate + NAD+ ⇌ H+ + NADH + Oxaloacetate | cytosol | 1.1.1.299, 1.1.1.37 | k141_16_95 or k141_34_4 | -
CS: Citrate synthase | Acetyl-CoA + H2O + Oxaloacetate → Citrate + CoA + H+ | cytosol | 2.3.3.1, 2.3.3.16, 2.3.3.3 | k141_47_163 | -
ACONT: Aconitate hydratase | Citrate ⇌ Isocitrate | cytosol | 4.2.1.3 | k141_21_61 or k141_35_77 or (k141_35_77 and k141_35_78) | -
ACONTb: Aconitase (half-reaction B, Isocitrate hydro-lyase) | Cis-Aconitate + H2O ⇌ Isocitrate | cytosol | 4.2.1.3 | k141_21_61 or k141_35_77 | -
ICDHyr: Isocitrate dehydrogenase (NADP) | Isocitrate + NADP+ ⇌ 2-Oxoglutarate + CO2 + NADPH | cytosol | 1.1.1.42 | k141_13_23 or k141_53_165 | -
AKGDH: 2-Oxogluterate dehydrogenase | 2-Oxoglutarate + CoA + NAD+ → CO2 + NADH + Succinyl-CoA | cytosol | 1.2.1.52, 1.2.4.2, 1.8.1.4, 2.3.1.61 | k141_37_169 | -
ACONTa: Aconitase (half-reaction A, Citrate hydro-lyase) | Citrate ⇌ Cis-Aconitate + H2O | cytosol | 4.2.1.3 | k141_21_61 or k141_35_77 | -